Glutamate metabolism in Salmonella enterica subsp enterica serovar Enteritidis str 648899 3 17
Subsystem of AGORA2 Salmonella enterica subsp enterica serovar Enteritidis str 648899 3 17, a genome-scale metabolic model of Salmonella enterica subsp enterica serovar Enteritidis str 648899 3 17, version 2.01. It holds 12 reactions and 18 genes.

1. D-Glutamate hydro-lyase (cyclizing)
   D-Glutamate <=> 5-Oxo-D-proline + H2O  (cytosol)
   Genes: SEEE9317_RS43880

2. glutamate racemase, EC 5.1.1.3
   D-Glutamate <=> L-glutamate  (cytosol)
   Genes: 984221.3.1390.peg

3. L-Alanine Transaminase, EC 2.6.1.2
   2-Oxoglutarate + L-alanine <=> L-glutamate + Pyruvate  (cytosol)
   Genes: 984221.3.2279.peg

4. ATP:L-glutamate 1-phosphotransferase
   ATP + L-glutamate + H+ <=> ADP + L-Glutamyl 1-phosphate  (cytosol)
   Genes: SEEE9317_RS36635 or WP_000111274.1

5. Glutamine Synthetase, EC 6.3.1.2
   ATP + L-glutamate + Ammonium => ADP + L-glutamine + H+ + phosphate  (cytosol)
   Genes: 984221.3.1250_18.peg

6. glutaminase, EC 1.4.1.13, 1.4.7.1, 3.5.1.2, 3.5.1.38, 4.3.3.6, 6.3.4.2, 6.3.5.2, 6.3.5.4, 6.3.5.5
   L-glutamine + H2O => L-glutamate + Ammonium  (cytosol)
   Genes: 984221.3.3963.peg

7. Glutamate Decarboxylase, EC 4.1.1.15
   L-glutamate + H+ => 4-Aminobutanoate + CO2  (cytosol)
   Genes: WP_000978691.1 or WP_001278580.1

8. 4-aminobutyrate transaminase, EC 2.6.1.19
   4-Aminobutanoate + 2-Oxoglutarate => L-glutamate + Succinic semialdehyde  (cytosol)
   Genes: SEEE9317_RS31725

9. L-Glutamate:NADP+ oxidoreductase (transaminating), EC 1.4.1.13
   2 L-glutamate + NADP+ <=> 2-Oxoglutarate + L-glutamine + H+ + NADPH  (cytosol)
   Genes: SEEE9317_RS40395 and (SEEE9317_RS40390 or SEEE9317_RS43935 or SEEE9317_RS46345)

10. glutamate synthase (NADH2), EC 1.4.1.13
   2-Oxoglutarate + L-glutamine + H+ + NADH => 2 L-glutamate + NAD+  (cytosol)
   Genes: 984221.3.3355_2.peg or 984221.3.3356_1.peg or 984221.3.4618_2.peg

11. 1-pyrroline-5-carboxylate dehydrogenase, EC 1.5.1.12
   1-Pyrroline-5-carboxylate + 2 H2O + NAD+ => L-glutamate + H+ + NADH  (cytosol)
   Genes: SEEE9317_RS28385

12. 1-pyrroline-5-carboxylate dehydrogenase, EC 1.5.1.12
   L-Glutamate 5-semialdehyde + H2O + NAD+ => L-glutamate + 2 H+ + NADH  (cytosol)
   Genes: SEEE9317_RS28385

Genes: SEEE9317_RS31725, 984221.3.2279.peg, SEEE9317_RS36635, WP_000111274.1, 984221.3.1250_18.peg, WP_000978691.1, WP_001278580.1, SEEE9317_RS43880, 984221.3.3963.peg, SEEE9317_RS40395, SEEE9317_RS40390, SEEE9317_RS43935, SEEE9317_RS46345, 984221.3.1390.peg, 984221.3.3355_2.peg, 984221.3.3356_1.peg, 984221.3.4618_2.peg, SEEE9317_RS28385